KBase model GCF_000019685.1: D-Glutamine and D-glutamate metabolism
Organism: Borrelia duttonii Ly
3 reactions and 4 genes.
The model file names no subsystems; reactions are grouped by the subsystem or pathway that their identifiers have in BiGG, VMH, KEGG or MetaCyc, so a group may be only a fragment of its pathway.

reaction | equation | compartment | EC | gene rule | PMID
UDP-N-acetylmuramate:L-alanine ligase (ADP-forming) | ATP + L-Alanine + UDP-MurNAc -> ADP + Phosphate + H+ + UDP-N-acetylmuramoyl-L-alanine | cytosol | 6.3.2.8 | BDU_RS04135 and BDU_RS04110 | -
UDP-N-acetylmuramoyl-L-alanine:D-glutamate ligase(ADP-forming) | ATP + D-Glutamate + UDP-N-acetylmuramoyl-L-alanine -> ADP + Phosphate + H+ + UDP-N-acetylmuramoyl-L-alanyl-D-glutamate | cytosol | 6.3.2.9 | BDU_RS02920 | -
glutamate racemase | L-Glutamate <-> D-Glutamate | cytosol | 5.1.1.3 | BDU_RS00510 | -